# Lysine degradation - Paenibacillus sp. E222
KEGG pathway pezz00310
Organism: Paenibacillus sp. E222 (Prokaryotes > Bacteria > Bacilli > Paenibacillus)
Derived from the reference map by orthology, which does not show that the pathway is active here.
Class: Metabolism > Amino acid metabolism

[Reactions]
L-Lysine <=> D-Lysine (R00460, EC 5.1.1.10). Catalysed by amino-acid racemase: HW560_00705.
[Dihydrolipoyllysine-residue succinyltransferase] S-glutaryldihydrolipoyllysine => Glutaryl-CoA. Glutaryl-CoA + Enzyme N6-(dihydrolipoyl)lysine <=> CoA + [Dihydrolipoyllysine-residue succinyltransferase] S-glutaryldihydrolipoyllysine (R02571, EC 2.3.1.61). Catalysed by 2-oxoglutarate dehydrogenase E2 component (dihydrolipoamide succinyltransferase): odhB (HW560_29495).
Enzyme N6-(dihydrolipoyl)lysine => Enzyme N6-(lipoyl)lysine. Enzyme N6-(dihydrolipoyl)lysine + NAD+ <=> Enzyme N6-(lipoyl)lysine + NADH + H+ (R07618, EC 1.8.1.4). Catalysed by dihydrolipoyl dehydrogenase: lpdA (HW560_01125), lpdA (HW560_17040), lpdA (HW560_19115).
4-Trimethylammoniobutanal => 4-Trimethylammoniobutanoate. 4-Trimethylammoniobutanal + NAD+ + H2O <=> 4-Trimethylammoniobutanoate + NADH + H+ (R03283, EC 1.2.1.3). Catalysed by aldehyde dehydrogenase (NAD+): HW560_18890, HW560_22475.
